Butanoate metabolism - Acinetobacter baumannii AB5075-UW
KEGG pathway aban00650
Organism: Acinetobacter baumannii AB5075-UW (Prokaryotes > Bacteria > other Gammaproteobacteria > Acinetobacter)
The steps and any description are KEGG's general ones. This genome's genes are matched to them by orthology.
Class: Metabolism > Carbohydrate metabolism

[GABA (gamma-Aminobutyrate) shunt (module M00027, partly present)]
1) L-Glutamate => 4-Aminobutanoate. Reaction R00261. No gene is listed for this step.
2) 4-Aminobutanoate <=> Succinate semialdehyde. 4-Aminobutanoate + 2-Oxoglutarate <=> Succinate semialdehyde + L-Glutamate (R01648, EC 2.6.1.19). Catalysed by 4-aminobutyrate aminotransferase: gabT (ABUW_0203).
3) Succinate semialdehyde => Succinate. Succinate semialdehyde + NAD+ + H2O <=> Succinate + NADH + H+ (R00713, EC 1.2.1.16). Catalysed by succinate-semialdehyde dehydrogenase / glutarate-semialdehyde dehydrogenase: gabD1 (ABUW_0204), gabD2 (ABUW_2492), gabD3 (ABUW_3073). Alternatively: Succinate semialdehyde + NADP+ + H2O <=> Succinate + NADPH + H+ (R00714, EC 1.2.1.16, 1.2.1.79). Catalysed by succinate-semialdehyde dehydrogenase / glutarate-semialdehyde dehydrogenase: gabD1, gabD2, gabD3.

[Ketone body biosynthesis, acetyl-CoA => acetoacetate/3-hydroxybutyrate/acetone (module M00088, partly present)]
1) Acetyl-CoA <=> Acetoacetyl-CoA. 2 Acetyl-CoA <=> CoA + Acetoacetyl-CoA (R00238, EC 2.3.1.9). Catalysed by acetyl-CoA C-acetyltransferase: ABUW_0638, ABUW_0647, ABUW_1674, ABUW_2099.
2) Acetoacetyl-CoA + Acetyl-CoA => (S)-3-Hydroxy-3-methylglutaryl-CoA. Reaction R01978. No gene is listed for this step.
3) (S)-3-Hydroxy-3-methylglutaryl-CoA => Acetoacetate + Acetyl-CoA. (S)-3-Hydroxy-3-methylglutaryl-CoA <=> Acetyl-CoA + Acetoacetate (R01360, EC 4.1.3.4). Catalysed by hydroxymethylglutaryl-CoA lyase: ABUW_2456, ABUW_2506.
4) Acetoacetate <=> (R)-3-Hydroxybutanoate. (R)-3-Hydroxybutanoate + NAD+ <=> Acetoacetate + NADH + H+ (R01361, EC 1.1.1.30). Catalysed by 3-hydroxybutyrate dehydrogenase: bdhA (ABUW_2092).
5) From the product of step 3: Acetoacetate => Acetone. Reaction R01366. No gene is listed for this step.

[Further reactions]
* Acetoacetate <=> Acetoacetyl-CoA. Succinyl-CoA + Acetoacetate <=> Succinate + Acetoacetyl-CoA (R00410, EC 2.8.3.5). Catalysed by 3-oxoacid CoA-transferase subunit A: atoD (ABUW_2096); 3-oxoacid CoA-transferase subunit B: atoA (ABUW_2097).
* Succinate <=> Fumarate. Quinone + Succinate <=> Hydroquinone + Fumarate (R02164, EC 1.3.5.1). Catalysed by succinate dehydrogenase flavoprotein subunit: sdhA (ABUW_0870); succinate dehydrogenase iron-sulfur subunit: sdhB (ABUW_0871); succinate dehydrogenase cytochrome b subunit: sdhC (ABUW_0868); succinate dehydrogenase membrane anchor subunit: sdhD (ABUW_0869).
* (R)-Malate <=> Pyruvate. (R)-Malate + NAD+ <=> Pyruvate + CO2 + NADH + H+ (R00215, EC 1.1.1.83). Catalysed by tartrate dehydrogenase/decarboxylase / D-malate dehydrogenase: ABUW_3077.
* Pyruvate => (S)-2-Acetolactate. (S)-2-Acetolactate + CO2 <=> 2 Pyruvate (R00226, EC 2.2.1.6). Catalysed by acetolactate synthase I/II/III large subunit: ABUW_2941, ilvB (ABUW_3357); acetolactate synthase I/III small subunit: ilvN (ABUW_3356).
* (R)-Acetoin <=> (R,R)-Butane-2,3-diol. (R,R)-Butane-2,3-diol + NAD+ <=> (R)-Acetoin + NADH + H+ (R02946, EC 1.1.1.4). Catalysed by (R,R)-butanediol dehydrogenase / meso-butanediol dehydrogenase / diacetyl reductase: ABUW_2126; meso-butanediol dehydrogenase / (S,S)-butanediol dehydrogenase / diacetyl reductase: budC (ABUW_2127).
* Diacetyl => (R)-Acetoin. (R)-Acetoin + NAD+ <=> Diacetyl + NADH + H+ (R02855, EC 1.1.1.303). Catalysed by (R,R)-butanediol dehydrogenase / meso-butanediol dehydrogenase / diacetyl reductase: ABUW_2126; meso-butanediol dehydrogenase / (S,S)-butanediol dehydrogenase / diacetyl reductase: budC.
* Diacetyl => (S)-Acetoin. Diacetyl + NADH + H+ <=> (S)-Acetoin + NAD+ (R09078, EC 1.1.1.304). Catalysed by meso-butanediol dehydrogenase / (S,S)-butanediol dehydrogenase / diacetyl reductase: budC.
* (S)-Acetoin <=> (S,S)-Butane-2,3-diol. (S,S)-Butane-2,3-diol + NAD+ <=> (S)-Acetoin + NADH + H+ (R03707, EC 1.1.1.76). Catalysed by meso-butanediol dehydrogenase / (S,S)-butanediol dehydrogenase / diacetyl reductase: budC.
* Butanoyl-CoA => Crotonoyl-CoA. Butanoyl-CoA + FAD <=> FADH2 + Crotonoyl-CoA (R01175, EC 1.3.8.1). Catalysed by butyryl-CoA dehydrogenase: ABUW_3780.
* Crotonoyl-CoA <=> (S)-3-Hydroxybutanoyl-CoA. (S)-3-Hydroxybutanoyl-CoA <=> Crotonoyl-CoA + H2O (R03026, EC 4.2.1.17). Catalysed by enoyl-CoA hydratase: dcaE (ABUW_2468), caiD (ABUW_2530), ABUW_3779; 3-hydroxyacyl-CoA dehydrogenase / enoyl-CoA hydratase / 3-hydroxybutyryl-CoA epimerase: ABUW_0637; 3-hydroxyacyl-CoA dehydrogenase / enoyl-CoA hydratase / 3-hydroxybutyryl-CoA epimerase / enoyl-CoA isomerase: fadB (ABUW_3572).
* (S)-3-Hydroxybutanoyl-CoA <=> Acetoacetyl-CoA. (S)-3-Hydroxybutanoyl-CoA + NAD+ <=> Acetoacetyl-CoA + NADH + H+ (R01975, EC 1.1.1.35). Catalysed by 3-hydroxyacyl-CoA dehydrogenase / enoyl-CoA hydratase / 3-hydroxybutyryl-CoA epimerase: ABUW_0637; 3-hydroxyacyl-CoA dehydrogenase / enoyl-CoA hydratase / 3-hydroxybutyryl-CoA epimerase / enoyl-CoA isomerase: fadB.
* (S)-3-Hydroxybutanoyl-CoA <=> Acetoacetyl-CoA. (S)-3-Hydroxybutanoyl-CoA + NADP+ <=> Acetoacetyl-CoA + NADPH + H+ (R01976, EC 1.1.1.157). Catalysed by 3-hydroxybutyryl-CoA dehydrogenase: dcaH (ABUW_2470), paaC (ABUW_2528).
* (S)-3-Hydroxybutanoyl-CoA <=> (R)-3-Hydroxybutanoyl-CoA (R03276, EC 5.1.2.3). Catalysed by 3-hydroxyacyl-CoA dehydrogenase / enoyl-CoA hydratase / 3-hydroxybutyryl-CoA epimerase: ABUW_0637; 3-hydroxyacyl-CoA dehydrogenase / enoyl-CoA hydratase / 3-hydroxybutyryl-CoA epimerase / enoyl-CoA isomerase: fadB.
* (R)-3-Hydroxybutanoyl-CoA <=> Poly-beta-hydroxybutyrate. n (R)-3-Hydroxybutanoyl-CoA <=> Poly-beta-hydroxybutyrate + n CoA (R04254, EC 2.3.1.304). Catalysed by poly[(R)-3-hydroxyalkanoate] polymerase subunit PhaC: ABUW_1476.
* Succinyl-CoA <=> Succinate. Succinyl-CoA + Acetate <=> Acetyl-CoA + Succinate (R10343, EC 2.8.3.18). Catalysed by succinyl-CoA:acetate CoA-transferase: ABUW_0255.
* meso-2,3-Butanediol <=> (S)-Acetoin. meso-2,3-Butanediol + NAD+ <=> (S)-Acetoin + NADH + H+ (R10504, EC 1.1.1.-). Catalysed by (R,R)-butanediol dehydrogenase / meso-butanediol dehydrogenase / diacetyl reductase: ABUW_2126.
* meso-2,3-Butanediol <=> (R)-Acetoin. meso-2,3-Butanediol + NAD+ <=> (R)-Acetoin + NADH + H+ (R10505, EC 1.1.1.-). Catalysed by meso-butanediol dehydrogenase / (S,S)-butanediol dehydrogenase / diacetyl reductase: budC.
